Purine and Pyrimidine Biosynthesis in Lactobacillus iners DSM 13335
Subsystem of EMBL GEMs Lactobacillus iners DSM 13335, a genome-scale metabolic model of Lactobacillus iners DSM 13335. It holds 16 reactions and 11 genes.
The model file names no subsystems; reactions are grouped by the subsystem or pathway that their identifiers have in BiGG, VMH, KEGG or MetaCyc, so a group may be only a fragment of its pathway.

1. Aminoimidazole riboside kinase
   ATP + Aminoimidazole-riboside -> ADP + 5-amino-1-(5-phospho-D-ribosyl)imidazole + H+  (cytosol)

2. Aspartate carbamoyltransferase, EC 2.1.3.2
   L-Aspartate + Carbamoyl phosphate -> N-Carbamoyl-L-aspartate + H+ + Phosphate  (cytosol)
   Genes: WP_006728879.1

3. Dihydroorotase, EC 3.5.2.3
   (S)-Dihydroorotate + H2O <-> N-Carbamoyl-L-aspartate + H+  (cytosol)
   Genes: WP_006728878.1

4. CTP synthase (glutamine), EC 6.3.4.2
   ATP + L-Glutamine + H2O + UTP -> ADP + CTP + L-Glutamate + 2 H+ + Phosphate  (cytosol)
   Genes: WP_006729758.1

5. Dihydoorotic acid dehydrogenase  irreversible, EC 1.3.99.11
   (S)-Dihydroorotate + O2 -> Hydrogen peroxide + Orotate  (cytosol)

6. Orotate phosphoribosyltransferase, EC 2.4.2.10
   Orotidine 5'-phosphate + Diphosphate <-> Orotate + 5-Phospho-alpha-D-ribose 1-diphosphate  (cytosol)
   Genes: WP_006728884.1

7. Orotidine-5'-phosphate decarboxylase, EC 4.1.1.23
   H+ + Orotidine 5'-phosphate -> CO2 + UMP  (cytosol)
   Genes: WP_006728883.1

8. Phosphoribosylaminoimidazolesuccinocarboxamide synthase, EC 6.3.2.6
   5-amino-1-(5-phospho-D-ribosyl)imidazole-4-carboxylate + L-Aspartate + ATP -> (S)-2-[5-Amino-1-(5-phospho-D-ribosyl)imidazole-4-carboxamido]succinate + ADP + H+ + Phosphate  (cytosol)

9. Adenylosuccinate lyase, EC 4.3.2.2
   (S)-2-[5-Amino-1-(5-phospho-D-ribosyl)imidazole-4-carboxamido]succinate <-> 5-Amino-1-(5-Phospho-D-ribosyl)imidazole-4-carboxamide + Fumarate  (cytosol)
   Genes: WP_006728889.1

10. Adenylsuccinate lyase, EC 4.3.2.2
   N6-(1,2-Dicarboxyethyl)-AMP <-> AMP + Fumarate  (cytosol)
   Genes: WP_006728889.1

11. Adenylosuccinate synthase, EC 6.3.4.4
   L-Aspartate + GTP + IMP -> N6-(1,2-Dicarboxyethyl)-AMP + GDP + 2 H+ + Phosphate  (cytosol)
   Genes: WP_006728890.1

12. Guanylate kinase  GMPdATP, EC 2.7.4.8
   DATP + GMP <-> DADP + GDP  (cytosol)
   Genes: gmk

13. GMP reductase, EC 1.7.1.7
   GMP + 2 H+ + NADPH -> IMP + NADP+ + Ammonium  (cytosol)
   Genes: G6Z82_RS01660

14. IMP cyclohydrolase, EC 3.5.4.10
   H2O + IMP <-> 5-Formamido-1-(5-phospho-D-ribosyl)imidazole-4-carboxamide  (cytosol)

15. IMP dehydrogenase, EC 1.1.1.205
   H2O + IMP + NAD+ -> H+ + NADH + Xanthosine 5'-phosphate  (cytosol)
   Genes: guaB

16. GMP synthase, EC 6.3.5.2
   ATP + L-Glutamine + H2O + Xanthosine 5'-phosphate -> AMP + L-Glutamate + GMP + 2 H+ + Diphosphate  (cytosol)
   Genes: WP_006729471.1